# Steroid degradation - Escherichia coli 55989 (EAEC)
KEGG pathway eck00984
Organism: Escherichia coli 55989 (EAEC) (Prokaryotes > Bacteria > Enterobacteria > Escherichia)
Derived from the reference map by orthology, which does not show that the pathway is active here.
Class: Metabolism > Xenobiotics biodegradation and metabolism

[Reactions]
* 3-[(3aS,4S,5R,7aS)-5-Hydroxy-7a-methyl-1-oxooctahydro-1H-inden-4-yl]-3-oxopropanoyl-CoA => Acetyl-CoA + (3aS,4S,5R,7aS)-5-Hydroxy-7a-methyl-1-oxooctahydro-1H-indene-4-carboxyl-CoA. 3-[(3aS,4S,5R,7aS)-5-Hydroxy-7a-methyl-1-oxooctahydro-1H-inden-4-yl]-3-oxopropanoyl-CoA + CoA <=> (3aS,4S,5R,7aS)-5-Hydroxy-7a-methyl-1-oxooctahydro-1H-indene-4-carboxyl-CoA + Acetyl-CoA (R13479, EC 2.3.1.16). Catalysed by acetyl-CoA acyltransferase: yfcY (EC55989_2586), fadA (EC55989_4320).
* 9-Carboxy-6-methyl-3,7-dioxononanoyl-CoA => Acetyl-CoA + 7-Carboxy-4-methyl-5-oxoheptanoyl-CoA. 9-Carboxy-6-methyl-3,7-dioxononanoyl-CoA + CoA <=> 7-Carboxy-4-methyl-5-oxoheptanoyl-CoA + Acetyl-CoA (R13483, EC 2.3.1.16). Catalysed by acetyl-CoA acyltransferase: yfcY, fadA.
* 3,24-Dioxocholest-4-en-26-oyl-CoA => Propanoyl-CoA + 3-Oxochol-4-en-24-oyl-CoA. 3,24-Dioxocholest-4-en-26-oyl-CoA + CoA <=> 3-Oxochol-4-en-24-oyl-CoA + Propanoyl-CoA (R13467, EC 2.3.1.16). Catalysed by acetyl-CoA acyltransferase: yfcY, fadA.
* 3,22-Dioxochol-4-en-24-oyl-CoA => Acetyl-CoA + 3-Oxopregnene-20-carboxyl-CoA. 3,22-Dioxochol-4-en-24-oyl-CoA + CoA <=> 3-Oxopregnene-20-carboxyl-CoA + Acetyl-CoA (R13471, EC 2.3.1.16). Catalysed by acetyl-CoA acyltransferase: yfcY, fadA.
